ArabidopsisCoreModel (emilpaulitz/PCM): genome-scale metabolic model of Arabidopsis thaliana
File ecAraCore.wKEGG.mat in the GitHub repository emilpaulitz/PCM.

The model has 2507 reactions, 1335 metabolites and 760 genes. Metabolites by compartment: cytosol 887, chloroplast 286, mitochondrion 116, peroxisome 43, lumen 2, intermembraneSpace 1.

Subsystems (reactions, genes):
- Reactions with no subsystem: 895, 681
- transport: 192, 0
- export: 177, 0
- oxidative phosphorylation: 153, 43
- nucleotide metabolism: 52, 17
- glycolysis: 40, 25
- photorespiration: 39, 26
- pyruvate metabolism: 39, 18
- starch synthesis: 34, 14
- pentose phosphate pathway: 34, 15
- cellulose synthesis: 33, 10
- proline synthesis: 28, 7
- starch degradation: 28, 10
- Calvin-Benson cycle, glycolysis: 27, 11
- gluconeogenesis, glycolysis: 26, 9
- tricarboxylic acid cycle, glyoxylate cycle: 25, 7
- tricarboxylic acid cycle, oxidative phosphorylation: 25, 12
- aspartate synthesis: 25, 10
- cysteine synthesis: 25, 11
- leucine synthesis: 24, 12
- tricarboxylic acid cycle: 22, 14
- gluconeogenesis: 21, 9
- Calvin-Benson cycle: 19, 16
- sucrose synthesis, gluconeogenesis, glycolysis: 19, 8
- carbon fixation: 19, 13
- glutamate synthesis: 19, 8
- glycine synthesis: 17, 13
- lysine synthesis: 17, 10
- alanine synthesis: 16, 5
- Calvin-Benson cycle, pentose phosphate pathway: 16, 4
- sucrose degradation: 16, 9
- pyrophosphate recycling: 16, 9
- histidine synthesis: 16, 11
- methionine synthesis: 16, 10
- light reactions: 15, 46
- trehalose synthesis: 15, 13
- tryptophan synthesis: 15, 13
- IMP synthesis: 15, 12
- import: 13, 0
- glutamate degradation: 13, 9
- serine synthesis: 12, 6
- Shikimate pathway: 11, 9
- ADN salvage: 11, 9
- sulfur assimilation: 11, 9
- isoleucine synthesis: 11, 6
- nitrate assimilation: 10, 3
- glutamine synthesis: 10, 6
- Exchange and demand reactions: 9, 0
- methionine synthesis, threonine synthesis: 9, 3
- methionine synthesis, THF recycling: 9, 4
- proline degradation: 9, 3
- sucrose synthesis, sucrose degradation: 8, 3
- actyl-coenzyme A synthesis: 8, 6
- arginine synthesis: 8, 7
- valine synthesis: 8, 3
- sucrose synthesis: 7, 4
- phenylalanine synthesis: 7, 6
- sucrose synthesis, sucrose degradation, gluconeogenesis: 6, 2
- sucrose synthesis, sucrose degradation, pyrophosphate recycling: 6, 2
- pyruvate decarboxylation: 6, 5
- lysine synthesis, methionine synthesis, threonine synthesis: 6, 5
- CTP synthesis: 6, 5
- PRPP synthesis: 5, 4
- GMP synthesis: 5, 4
- UMP synthesis: 5, 4
- biomass reaction: 4, 0
- photorespiration, glycine synthesis: 4, 3
- fatty acid synthesis: 4, 6
- THF recycling: 4, 3
- TRX recycling: 4, 3
- asparagine synthesis, lysine synthesis, methionine synthesis: 4, 3
- AMP synthesis: 4, 3
- maintenance: 3, 0
- pyruvate decarboxylation, tricarboxylic acid cycle: 3, 2
- phenylalanine synthesis, tyrosine synthesis: 3, 2
- threonine synthesis: 3, 2
- leucine synthesis, valine synthesis: 2, 2
- starch degradation, sucrose degradation: 1, 1
- arginine synthesis, UMP synthesis: 1, 2
- arginine synthesis, IMP synthesis, AMP synthesis: 1, 1
- isoleucine synthesis, leucine synthesis, valine synthesis: 1, 1
- serine racemization: 1, 1
- tyrosine synthesis: 1, 1

Biomass reaction Carbon limiting biomass: 227.347 Starch, X+2 glucose units [chloroplast] + 2.27742 Maltose [cytosol] + 33.8494 D-Glucose [cytosol] + 0.58559 Adenosine triphosphate [cytosol] + 0.61307 Uridine triphosphate [cytosol] + 45.3982 Sucrose [cytosol] + 14.7742 D-Fructose [cytosol] + 1.15818 Trehalose [cytosol] + 363.883 Cellulose, 2 repeat units [cytosol] + 1.30199 Succinate [mitochondrion] + 77.5839 Fumarate [mitochondrion] + 38.112 Malate [mitochondrion] + 0.31189 Shikimate [chloroplast] + 779.97 Malonyl-acyl-carrier-protein [chloroplast] + 14.6073 L-Ornithine [chloroplast] + 45.7267 L-Glutamine [cytosol] + 90.6841 L-Aspartate [cytosol] + 103.376 L-Glutamate [cytosol] + 61.8204 L-Asparagine [cytosol] + 132.782 L-Serine [cytosol] + 27.9121 L-Cysteine [cytosol] + 0.15305 4-Aminobutyrate [cytosol] + 125.429 L-Threonine [cytosol] + 245.77 Glycine [cytosol] + 30.3798 L-Methionine [cytosol] + 5.53164 Urea [mitochondrion] + 96.8832 L-Proline [cytosol] + 0.49638 Cytidine triphosphate [cytosol] + 0.40478 Guanosine triphosphate [cytosol] + 0.68091 2-Deoxyadenosine 5-triphosphate [cytosol] + 0.40366 2-Deoxycytidine 5-triphosphate [cytosol] + 0.37141 2-Deoxyguanosine 5-triphosphate [cytosol] + 0.69281 2-Deoxythymidine 5-triphosphate [cytosol] + 207.461 L-Alanine [cytosol] + 64.1977 L-Arginine [cytosol] + 92.8976 L-Lysine [cytosol] + 29.8197 L-Histidine [cytosol] + 80.5717 L-Isoleucine [cytosol] + 142.422 L-Leucine [cytosol] + 59.6508 L-Phenylalanine [cytosol] + 15.0859 L-Tryptophan [cytosol] + 42.3346 L-Tyrosine [cytosol] + 131.213 L-Valine [cytosol] => 2673.89 H+ [chloroplast] + 779.97 Acyl-carrier protein [chloroplast]

Biomass reaction Nitrogen limiting biomass: 335.543 Starch, X+2 glucose units [chloroplast] + 5.37965 Maltose [cytosol] + 23.5392 D-Glucose [cytosol] + 0.62086 Adenosine triphosphate [cytosol] + 0.65 Uridine triphosphate [cytosol] + 87.0151 Sucrose [cytosol] + 10.6691 D-Fructose [cytosol] + 2.82436 Trehalose [cytosol] + 363.883 Cellulose, 2 repeat units [cytosol] + 1.62992 Succinate [mitochondrion] + 11.5874 Fumarate [mitochondrion] + 10.8986 Malate [mitochondrion] + 0.19059 Shikimate [chloroplast] + 826.957 Malonyl-acyl-carrier-protein [chloroplast] + 9.64682 L-Ornithine [chloroplast] + 84.1204 L-Glutamine [cytosol] + 154.489 L-Aspartate [cytosol] + 176.895 L-Glutamate [cytosol] + 110.85 L-Asparagine [cytosol] + 224.023 L-Serine [cytosol] + 47.3624 L-Cysteine [cytosol] + 0.58323 4-Aminobutyrate [cytosol] + 204.616 L-Threonine [cytosol] + 415.158 Glycine [cytosol] + 51.8182 L-Methionine [cytosol] + 10.3653 Urea [mitochondrion] + 164.003 L-Proline [cytosol] + 0.52628 Cytidine triphosphate [cytosol] + 0.42916 Guanosine triphosphate [cytosol] + 0.72193 2-Deoxyadenosine 5-triphosphate [cytosol] + 0.42798 2-Deoxycytidine 5-triphosphate [cytosol] + 0.39378 2-Deoxyguanosine 5-triphosphate [cytosol] + 0.73455 2-Deoxythymidine 5-triphosphate [cytosol] + 351.016 L-Alanine [cytosol] + 142.535 L-Arginine [cytosol] + 159.107 L-Lysine [cytosol] + 50.5994 L-Histidine [cytosol] + 136.842 L-Isoleucine [cytosol] + 241.743 L-Leucine [cytosol] + 101.656 L-Phenylalanine [cytosol] + 26.6481 L-Tryptophan [cytosol] + 71.7365 L-Tyrosine [cytosol] + 222.618 L-Valine [cytosol] => 5581.92 H+ [chloroplast] + 826.957 Acyl-carrier protein [chloroplast]